A KEGG organism pathway
Organism: Pseudoalteromonas sp. NC201 (Prokaryotes > Bacteria > other Gammaproteobacteria > Pseudoalteromonas)
The steps and any description are KEGG's general ones. This genome's genes are matched to them by orthology.

[Reaction sequence 1 (genes listed for only part of it)]
1. D-Glucose 1-phosphate => UDP-glucose. UTP + D-Glucose 1-phosphate <=> Diphosphate + UDP-glucose (R00289, EC 2.7.7.9). Catalysed by UTP--glucose-1-phosphate uridylyltransferase: galU2 (PNC201_05605), galU1 (PNC201_02890).
2. UDP-glucose => Amylose. Reaction R00292. No gene is listed for this step.
3. From the substrate of step 1: D-Glucose 1-phosphate => ADP-glucose. ATP + D-Glucose 1-phosphate <=> Diphosphate + ADP-glucose (R00948, EC 2.7.7.27). Catalysed by glucose-1-phosphate adenylyltransferase: glgC (PNC201_18970).
4. ADP-glucose => Amylose. ADP-glucose + Amylose <=> ADP + Amylose (R02421, EC 2.4.1.21). Catalysed by starch synthase: glgA (PNC201_18975).
5. Amylose <=> Starch (R02110, EC 2.4.1.18). Catalysed by 1,4-alpha-glucan branching enzyme: glgB (PNC201_18955).

[Reaction sequence 2]
1. Starch => D-Glucose 1-phosphate. Starch + Orthophosphate <=> Amylose + D-Glucose 1-phosphate (R02111, EC 2.4.1.1). Catalysed by glycogen phosphorylase: malP (PNC201_18965); 4-alpha-glucanotransferase: malQ (PNC201_18950).
2. D-Glucose 1-phosphate <=> D-Glucose 6-phosphate (R08639, EC 5.4.2.2). Catalysed by phosphoglucomutase: pgm (PNC201_08380).

[Further reactions]
- Starch => Maltodextrin. Starch + n H2O <=> (n+1) Maltodextrin (R11261, EC 3.2.1.68). Catalysed by isoamylase: glgX (PNC201_18960).
- D-Glucose => D-Glucose 6-phosphate. ATP + D-Glucose <=> ADP + D-Glucose 6-phosphate (R00299, EC 2.7.1.2). Catalysed by glucokinase: glk (PNC201_07045); glucokinase: mak (PNC201_17620).
- alpha,alpha-Trehalose => D-Glucose. alpha,alpha-Trehalose + H2O <=> 2 D-Glucose (R00010, EC 3.2.1.28). Catalysed by alpha,alpha-trehalase: treA (PNC201_10355).
- D-Glucose 6-phosphate <=> D-Fructose 6-phosphate (R00771, EC 5.3.1.9). Catalysed by glucose-6-phosphate isomerase: pgi (PNC201_06670).
- alpha,alpha-Trehalose => alpha,alpha'-Trehalose 6-phosphate. alpha,alpha-Trehalose + Protein N(pi)-phospho-L-histidine <=> alpha,alpha'-Trehalose 6-phosphate + Protein histidine (R02780, EC 2.7.1.201). Catalysed by sugar PTS system EIIA component: crr (PNC201_10240).
- Cellobiose => D-Glucose. Cellobiose + H2O <=> 2 D-Glucose (R00306, EC 3.2.1.21). Catalysed by beta-glucosidase: bglX (PNC201_22680); beta-glucosidase: bglA2 (PNC201_22690).
- Cellodextrin => Cellobiose + D-Glucose. Cellodextrin + (n-2) H2O <=> (n-2) D-Glucose + Cellobiose (R02887, EC 3.2.1.21). Catalysed by beta-glucosidase: bglX; beta-glucosidase: bglA2.
- Starch => D-Glucose. Starch + H2O <=> D-Glucose + Starch (R01790, EC 3.2.1.3). Catalysed by glucoamylase: cga (PNC201_07035).
- Starch <=> Dextrin + Maltose (R02112, EC 3.2.1.1). Catalysed by alpha-amylase: amy2 (PNC201_22060).
- Maltose => D-Glucose. Maltose + H2O <=> 2 D-Glucose (R00028, EC 3.2.1.20). Catalysed by alpha-glucosidase: PNC201_00565, malL (PNC201_07010).
- Maltose => Maltose 6'-phosphate. Protein N(pi)-phospho-L-histidine + Maltose <=> Protein histidine + Maltose 6'-phosphate (R04111, EC 2.7.1.208). Catalysed by sugar PTS system EIIA component: crr.
- Maltose => D-Glucose + Amylose. Amylose + n D-Glucose <=> n Maltose (R05196, EC 2.4.1.25). Catalysed by 4-alpha-glucanotransferase: malQ.
- Dextrin => D-Glucose. Dextrin + H2O <=> D-Glucose + Dextrin (R01791, EC 3.2.1.3). Catalysed by glucoamylase: cga.
- Maltodextrin => Maltose. Maltodextrin + H2O <=> Maltose (R11262, EC 3.2.1.1). Catalysed by alpha-amylase: amy2.
- Sucrose => D-Glucose + D-Fructose. Sucrose + H2O <=> D-Fructose + D-Glucose (R00801, EC 3.2.1.20). Catalysed by alpha-glucosidase: PNC201_00565, malL.
- D-Fructose => D-Fructose 6-phosphate. ATP + D-Fructose <=> ADP + D-Fructose 6-phosphate (R00760, EC 2.7.1.4). Catalysed by fructokinase: kdgK1 (PNC201_18415), iolC (PNC201_19510).
- Sucrose <=> D-Fructose + D-Glucose 1-phosphate. Sucrose + Orthophosphate <=> D-Fructose + D-Glucose 1-phosphate (R00803, EC 2.4.1.7). Catalysed by sucrose phosphorylase: gtfA (PNC201_18430).
- beta-D-Glucoside => D-Glucose. beta-D-Glucoside + H2O <=> D-Glucose + ROH (R03527, EC 3.2.1.21). Catalysed by beta-glucosidase: bglX; beta-glucosidase: bglA2.

Name of this pathway: Starch and sucrose metabolism - Pseudoalteromonas sp. NC201
KEGG pathway psen00500
Class: Metabolism > Carbohydrate metabolism

[Modules complete in this genome]
- Glycogen biosynthesis, glucose-1P => glycogen/starch (M00854)
